A KEGG organism pathway
Organism: Bacillus thuringiensis HD1011 (Prokaryotes > Bacteria > Bacilli > Bacillus)
Genes are placed on KEGG's reference pathway by orthology. The organism may not use every step.

Reaction sequence 1:
1. L-Glutamate => N-Acetyl-L-glutamate. Acetyl-CoA + L-Glutamate <=> CoA + N-Acetyl-L-glutamate (R00259, EC 2.3.1.1). Catalysed by amino-acid N-acetyltransferase: BF38_2086; glutamate N-acetyltransferase / amino-acid N-acetyltransferase: argJ (BF38_5304).
2. N-Acetyl-L-glutamate => N-Acetyl-L-glutamate 5-phosphate. ATP + N-Acetyl-L-glutamate <=> ADP + N-Acetyl-L-glutamate 5-phosphate (R02649, EC 2.7.2.8). Catalysed by acetylglutamate kinase: argB (BF38_5303).
3. N-Acetyl-L-glutamate 5-phosphate => N-Acetyl-L-glutamate 5-semialdehyde. N-Acetyl-L-glutamate 5-semialdehyde + Orthophosphate + NADP+ <=> N-Acetyl-L-glutamate 5-phosphate + NADPH + H+ (R03443, EC 1.2.1.38). Catalysed by N-acetyl-gamma-glutamyl-phosphate reductase: argC (BF38_5305).
4. N-Acetyl-L-glutamate 5-semialdehyde => N-Acetylornithine. N-Acetylornithine + 2-Oxoglutarate <=> N-Acetyl-L-glutamate 5-semialdehyde + L-Glutamate (R02283, EC 2.6.1.11). Catalysed by acetylornithine/N-succinyldiaminopimelate aminotransferase: BF38_4180, argD (BF38_5302).
5. N-Acetylornithine => L-Ornithine. N-Acetylornithine + H2O <=> Acetate + L-Ornithine (R00669, EC 3.5.1.16). Catalysed by acetylornithine deacetylase: BF38_3498. Alternatively: N-Acetylornithine + L-Glutamate <=> L-Ornithine + N-Acetyl-L-glutamate (R02282, EC 2.3.1.35). Catalysed by glutamate N-acetyltransferase / amino-acid N-acetyltransferase: argJ.

Reaction sequence 2:
1. Carbamoyl phosphate + L-Ornithine => L-Citrulline. Carbamoyl phosphate + L-Ornithine <=> Orthophosphate + L-Citrulline (R01398, EC 2.1.3.3). Catalysed by ornithine carbamoyltransferase: argF (BF38_1659), argF (BF38_5301).
2. L-Citrulline + L-Aspartate => N-(L-Arginino)succinate. ATP + L-Citrulline + L-Aspartate <=> AMP + Diphosphate + N-(L-Arginino)succinate (R01954, EC 6.3.4.5). Catalysed by argininosuccinate synthase: argG (BF38_391).
3. N-(L-Arginino)succinate => L-Arginine + Fumarate. N-(L-Arginino)succinate <=> Fumarate + L-Arginine (R01086, EC 4.3.2.1). Catalysed by argininosuccinate lyase: argH (BF38_390), argH (BF38_4723).

Reaction sequence 3 (genes listed for only part of it):
1. Ammonia => L-Glutamine. ATP + L-Glutamate + Ammonia <=> ADP + Orthophosphate + L-Glutamine (R00253, EC 6.3.1.2). Catalysed by glutamine synthetase: glnA (BF38_4875).
2. L-Glutamine => Carbamoyl phosphate. 2 ATP + L-Glutamine + HCO3- + H2O <=> 2 ADP + Orthophosphate + L-Glutamate + Carbamoyl phosphate (R00575, EC 6.3.5.5). Catalysed by carbamoyl-phosphate synthase large subunit: carB (BF38_5056); carbamoyl-phosphate synthase small subunit: carA (BF38_5057).
3. Carbamoyl phosphate => L-Citrulline. Reaction R01398 (argF), as in step 1 of reaction sequence 2.
4. L-Citrulline => N-(L-Arginino)succinate. Reaction R01954 (argG), as in step 2 of reaction sequence 2.
5. N-(L-Arginino)succinate => L-Arginine. Reaction R01086 (argH), as in step 3 of reaction sequence 2.
6. L-Arginine => CO2 + Ammonia. Reaction R13308. No gene is listed for this step.

Further reactions:
  N-Acetyl-L-citrulline => L-Citrulline. N-Acetyl-L-citrulline + H2O <=> Acetate + L-Citrulline (R09107, EC 3.5.1.16). Catalysed by acetylornithine deacetylase: BF38_3498.
  L-Arginine => L-Ornithine + Urea. L-Arginine + H2O <=> L-Ornithine + Urea (R00551, EC 3.5.3.1). Catalysed by arginase: rocF (BF38_1404).
  L-Glutamate <=> Ammonia. L-Glutamate + NAD+ + H2O <=> 2-Oxoglutarate + Ammonia + NADH + H+ (R00243, EC 1.4.1.2). Catalysed by glutamate dehydrogenase: gudB (BF38_2709).
  Ammonia <=> Carbamoyl phosphate. ATP + Ammonia + HCO3- <=> ADP + Carbamoyl phosphate + H2O (R00150, EC 2.7.2.2). Catalysed by carbamate kinase: arcC (BF38_1661).
  L-Arginine <=> L-Citrulline. L-Arginine + H2O <=> L-Citrulline + Ammonia (R00552, EC 3.5.3.6). Catalysed by arginine deiminase: arcA (BF38_1658).
  L-Arginine <=> L-Citrulline. 2 L-Arginine + 3 Reduced flavodoxin + 4 Oxygen <=> 2 L-Citrulline + 2 Nitric oxide + 3 Oxidized flavodoxin + 4 H2O (R11711, EC 1.14.14.47). Catalysed by nitric-oxide synthase, bacterial: nos (BF38_1166).
  L-Glutamine => Ammonia. L-Glutamine + H2O <=> L-Glutamate + Ammonia (R00256, EC 3.5.1.2, 6.3.5.5). Catalysed by glutaminase: glsA (BF38_1730), glsA (BF38_4315); carbamoyl-phosphate synthase large subunit: carB; carbamoyl-phosphate synthase small subunit: carA; phosphoribosylformylglycinamidine synthase subunit PurQ / glutaminase: purQ (BF38_1578).
  2-Oxoglutarate => L-Glutamate. L-Aspartate + 2-Oxoglutarate <=> Oxaloacetate + L-Glutamate (R00355, EC 2.6.1.1). Catalysed by aspartate aminotransferase: BF38_2764.

Name of this pathway: Arginine biosynthesis - Bacillus thuringiensis HD1011
KEGG pathway btw00220
Class: Metabolism > Amino acid metabolism

Modules complete in this genome:
  Ornithine biosynthesis, glutamate => ornithine (M00028)
  Arginine biosynthesis, ornithine => arginine (M00844)
